One subsystem of Model Exported from COBRA Toolbox (pwendering/COMMIT), a genome-scale metabolic model of an organism or community that the file does not name: 287 reactions and 204 genes (part 1 of 2).
The model file names no subsystems; reactions are grouped by the subsystem or pathway that their identifiers have in BiGG, VMH, KEGG or MetaCyc, so a group may be only a fragment of its pathway.

1. MNXR94675_e
   1,2-Diacyl-sn-glycerol (didodecanoyl, n-C12:0) [extracellular space] -> 1,2-Diacyl-sn-glycerol (didodecanoyl, n-C12:0) [cytosol]

2. MNXR94676_e
   1,2-Diacyl-sn-glycerol (ditetradecanoyl, n-C14:0) [extracellular space] -> 1,2-Diacyl-sn-glycerol (ditetradecanoyl, n-C14:0) [cytosol]

3. MNXR94677_e
   1,2-Diacyl-sn-glycerol (ditetradec-7-enoyl, n-C14:1) [extracellular space] -> 1,2-Diacyl-sn-glycerol (ditetradec-7-enoyl, n-C14:1) [cytosol]

4. MNXR94678_e
   1,2-Diacyl-sn-glycerol (dihexadecanoyl, n-C16:0) [extracellular space] -> 1,2-Diacyl-sn-glycerol (dihexadecanoyl, n-C16:0) [cytosol]

5. MNXR94679_e
   1,2-Diacyl-sn-glycerol (dihexadec-9-enoyl, n-C16:1) [extracellular space] -> 1,2-Diacyl-sn-glycerol (dihexadec-9-enoyl, n-C16:1) [cytosol]

6. MNXR94680_e
   1,2-Diacyl-sn-glycerol (dioctadecanoyl, n-C18:0) [extracellular space] -> 1,2-Diacyl-sn-glycerol (dioctadecanoyl, n-C18:0) [cytosol]

7. MNXR94681_e
   1,2-Diacyl-sn-glycerol (dioctadec-11-enoyl, n-C18:1) [extracellular space] -> 1,2-Diacyl-sn-glycerol (dioctadec-11-enoyl, n-C18:1) [cytosol]

8. MNXR94750_e
   2-Acyl-sn-glycero-3-phosphoethanolamine (n-C12:0) [extracellular space] -> 2-Acyl-sn-glycero-3-phosphoethanolamine (n-C12:0) [cytosol]

9. MNXR94751_e
   2-Acyl-sn-glycero-3-phosphoethanolamine (n-C14:0) [extracellular space] -> 2-Acyl-sn-glycero-3-phosphoethanolamine (n-C14:0) [cytosol]

10. MNXR94752_e
   2-Acyl-sn-glycero-3-phosphoethanolamine (n-C14:1) [extracellular space] -> 2-Acyl-sn-glycero-3-phosphoethanolamine (n-C14:1) [cytosol]

11. MNXR94753_e
   2-Acyl-sn-glycero-3-phosphoethanolamine (n-C16:0) [extracellular space] -> 2-Acyl-sn-glycero-3-phosphoethanolamine (n-C16:0) [cytosol]

12. MNXR94754_e
   2-Acyl-sn-glycero-3-phosphoethanolamine (n-C16:1) [extracellular space] -> 2-Acyl-sn-glycero-3-phosphoethanolamine (n-C16:1) [cytosol]

13. MNXR94755_e
   2-Acyl-sn-glycero-3-phosphoethanolamine (n-C18:0) [extracellular space] -> 2-Acyl-sn-glycero-3-phosphoethanolamine (n-C18:0) [cytosol]

14. MNXR94756_e
   2-Acyl-sn-glycero-3-phosphoethanolamine (n-C18:1) [extracellular space] -> 2-Acyl-sn-glycero-3-phosphoethanolamine (n-C18:1) [cytosol]

15. MNXR94764_e
   2-Acyl-sn-glycero-3-phosphoglycerol (n-C12:0) [extracellular space] -> 2-Acyl-sn-glycero-3-phosphoglycerol (n-C12:0) [cytosol]

16. MNXR94765_e
   2-Acyl-sn-glycero-3-phosphoglycerol (n-C14:0) [extracellular space] -> 2-Acyl-sn-glycero-3-phosphoglycerol (n-C14:0) [cytosol]

17. MNXR94766_e
   2-Acyl-sn-glycero-3-phosphoglycerol (n-C14:1) [extracellular space] -> 2-Acyl-sn-glycero-3-phosphoglycerol (n-C14:1) [cytosol]

18. MNXR94767_e
   2-Acyl-sn-glycero-3-phosphoglycerol (n-C16:0) [extracellular space] -> 2-Acyl-sn-glycero-3-phosphoglycerol (n-C16:0) [cytosol]

19. MNXR94768_e
   2-Acyl-sn-glycero-3-phosphoglycerol (n-C16:1) [extracellular space] -> 2-Acyl-sn-glycero-3-phosphoglycerol (n-C16:1) [cytosol]

20. MNXR94769_e
   2-Acyl-sn-glycero-3-phosphoglycerol (n-C18:0) [extracellular space] -> 2-Acyl-sn-glycero-3-phosphoglycerol (n-C18:0) [cytosol]

21. MNXR94770_e
   2-Acyl-sn-glycero-3-phosphoglycerol (n-C18:1) [extracellular space] -> 2-Acyl-sn-glycero-3-phosphoglycerol (n-C18:1) [cytosol]

22. MNXR95549_e
   H+ [extracellular space] + N-Acetyl-D-glucosamine(anhydrous)N-Acetylmuramyl-tetrapeptide [extracellular space] -> H+ [cytosol] + N-Acetyl-D-glucosamine(anhydrous)N-Acetylmuramyl-tetrapeptide [cytosol]

23. MNXR96065_e
   H2O [cytosol] + ATP [cytosol] + L-Asparagine [extracellular space] -> H+ [cytosol] + L-Asparagine [cytosol] + ADP [cytosol] + Phosphate [cytosol]

24. MNXR96072_e
   H2O [cytosol] + ATP [cytosol] + Arsenite [cytosol] -> H+ [cytosol] + ADP [cytosol] + Phosphate [cytosol] + Arsenite [extracellular space]
   Genes: Soil796|Soil796.peg.1388

25. MNXR96073_c
   Arsenite [cytosol] <-> Arsenite [extracellular space]
   Genes: Soil796|Soil796.peg.1388

26. MNXR96136_e
   ADP [cytosol] + Phosphate [cytosol] + 4 H+ [extracellular space] -> 3 H+ [cytosol] + H2O [cytosol] + ATP [cytosol]
   Genes: Soil796|Soil796.peg.4786

27. MNXR96353_e
   H+ [extracellular space] + Butyrate (n-C4:0) [extracellular space] <-> H+ [cytosol] + Butyrate (n-C4:0) [cytosol]
   Genes: Soil796|Soil796.peg.1013

28. MNXR96354_e
   Butyrate (n-C4:0) [extracellular space] + Sodium [extracellular space] -> Butyrate (n-C4:0) [cytosol] + Sodium [cytosol]
   Genes: Soil796|Soil796.peg.2433

29. MNXR96370_e
   Benzoate [extracellular space] <-> Benzoate [cytosol]
   Genes: none (spontaneous)

30. MNXR96371_e
   H+ [extracellular space] + Benzoate [extracellular space] -> H+ [cytosol] + Benzoate [cytosol]
   Genes: Soil796|Soil796.peg.3131 or Soil796|Soil796.peg.580

31. MNXR96691_e
   H2O [cytosol] + ATP [cytosol] + Choline [extracellular space] -> H+ [cytosol] + ADP [cytosol] + Phosphate [cytosol] + Choline [cytosol]
   Genes: (Soil796|Soil796.peg.141 and Soil796|Soil796.peg.2346) or (Soil796|Soil796.peg.1846 and Soil796|Soil796.peg.510) or (Soil796|Soil796.peg.2347 and Soil796|Soil796.peg.509) or (Soil796|Soil796.peg.509 and Soil796|Soil796.peg.510) or (Soil796|Soil796.peg.2347 and Soil796|Soil796.peg.2348 and Soil796|Soil796.peg.2349)

32. MNXR96692_c
   H+ [extracellular space] + Choline [extracellular space] <-> H+ [cytosol] + Choline [cytosol]
   Genes: Soil796|Soil796.peg.3390

33. MNXR96744_e
   H+ [extracellular space] + Calcium [extracellular space] + Citrate [extracellular space] -> H+ [cytosol] + Calcium [cytosol] + Citrate [cytosol]
   Genes: Soil796|Soil796.peg.4177

34. MNXR96810_e
   CO2 [extracellular space] <-> CO2 [cytosol]
   Genes: none (spontaneous)

35. MNXR96863_e
   Carbon monoxide [cytosol] <-> Carbon monoxide [extracellular space]

36. MNXR96905_e
   H2O [cytosol] + ATP [cytosol] + L-Carnitine [extracellular space] -> H+ [cytosol] + L-Carnitine [cytosol] + ADP [cytosol] + Phosphate [cytosol]
   Genes: (Soil796|Soil796.peg.1846 and Soil796|Soil796.peg.510) or (Soil796|Soil796.peg.2347 and Soil796|Soil796.peg.509) or (Soil796|Soil796.peg.509 and Soil796|Soil796.peg.510) or (Soil796|Soil796.peg.2347 and Soil796|Soil796.peg.2348 and Soil796|Soil796.peg.2349)

37. MNXR96907_e
   H+ [extracellular space] + L-Carnitine [extracellular space] <-> H+ [cytosol] + L-Carnitine [cytosol]
   Genes: Soil796|Soil796.peg.2953

38. MNXR96902_e
   H2O [cytosol] + ATP [cytosol] + D-Carnitine [extracellular space] -> H+ [cytosol] + D-Carnitine [cytosol] + ADP [cytosol] + Phosphate [cytosol]
   Genes: Soil796|Soil796.peg.4361 or (Soil796|Soil796.peg.4361 and Soil796|Soil796.peg.4362)

39. MNXR96903_e
   H+ [extracellular space] + D-Carnitine [extracellular space] <-> H+ [cytosol] + D-Carnitine [cytosol]
   Genes: Soil796|Soil796.peg.2953

40. MNXR138185_e
   H2O [cytosol] + ATP [cytosol] + Crotonobetaine [extracellular space] -> H+ [cytosol] + ADP [cytosol] + Phosphate [cytosol] + Crotonobetaine [cytosol]
   Genes: Soil796|Soil796.peg.509 and Soil796|Soil796.peg.510

41. MNXR138186_e
   H+ [extracellular space] + Crotonobetaine [extracellular space] <-> H+ [cytosol] + Crotonobetaine [cytosol]
   Genes: Soil796|Soil796.peg.2953

42. MNXR97037_e
   2 H+ [cytosol] + Menaquinol 7 C46H66O2 [cytosol] + 0.5 O2 [cytosol] -> Menaquinone 7 C46H64O2 [cytosol] + H2O [cytosol] + 2 H+ [extracellular space]
   Genes: Soil796|Soil796.peg.15

43. MNXR97031_e
   2 H+ [cytosol] + Ubiquinol-8 [cytosol] + 0.5 O2 [cytosol] -> H2O [cytosol] + Ubiquinone-8 [cytosol] + 2 H+ [extracellular space]
   Genes: Soil796|Soil796.peg.14 and Soil796|Soil796.peg.15 and Soil796|Soil796.peg.16

44. MNXR97135_e
   H+ [extracellular space] + D-Alanine [extracellular space] -> H+ [cytosol] + D-Alanine [cytosol]

45. MNXR99144_e
   CoA [cytosol] + ATP [cytosol] + H+ [extracellular space] + Dodecanoate (n-C12:0) [extracellular space] -> H+ [cytosol] + Diphosphate [cytosol] + AMP [cytosol] + Dodecanoyl-CoA (n-C12:0CoA) [cytosol]
   Genes: Soil796|Soil796.peg.1593 or Soil796|Soil796.peg.2025 or Soil796|Soil796.peg.2040 or Soil796|Soil796.peg.2555 or Soil796|Soil796.peg.2657 or Soil796|Soil796.peg.3507 or Soil796|Soil796.peg.3556 or Soil796|Soil796.peg.445 or Soil796|Soil796.peg.5131 or Soil796|Soil796.peg.7 or Soil796|Soil796.peg.968

46. MNXR99147_e
   CoA [cytosol] + ATP [cytosol] + H+ [extracellular space] + Tetradecanoate (n-C14:0) [extracellular space] -> H+ [cytosol] + Diphosphate [cytosol] + AMP [cytosol] + Tetradecanoyl-CoA (n-C14:0CoA) [cytosol]
   Genes: Soil796|Soil796.peg.1593 or Soil796|Soil796.peg.2025 or Soil796|Soil796.peg.2040 or Soil796|Soil796.peg.2555 or Soil796|Soil796.peg.2657 or Soil796|Soil796.peg.3507 or Soil796|Soil796.peg.3556 or Soil796|Soil796.peg.445 or Soil796|Soil796.peg.5131 or Soil796|Soil796.peg.7 or Soil796|Soil796.peg.968

47. MNXR99149_e
   CoA [cytosol] + ATP [cytosol] + H+ [extracellular space] + Tetradecenoate (n-C14:1) [extracellular space] -> H+ [cytosol] + Diphosphate [cytosol] + AMP [cytosol] + Tetradecenoyl-CoA (n-C14:1CoA) [cytosol]
   Genes: Soil796|Soil796.peg.2025 or Soil796|Soil796.peg.2555 or Soil796|Soil796.peg.2657 or Soil796|Soil796.peg.3507 or Soil796|Soil796.peg.3556 or Soil796|Soil796.peg.445 or Soil796|Soil796.peg.5131 or Soil796|Soil796.peg.7 or Soil796|Soil796.peg.968

48. MNXR99155_e
   CoA [cytosol] + ATP [cytosol] + H+ [extracellular space] + Hexadecanoate (n-C16:0) [extracellular space] -> H+ [cytosol] + Diphosphate [cytosol] + AMP [cytosol] + Palmitoyl-CoA (n-C16:0CoA) [cytosol]
   Genes: Soil796|Soil796.peg.1593 or Soil796|Soil796.peg.2025 or Soil796|Soil796.peg.2040 or Soil796|Soil796.peg.2555 or Soil796|Soil796.peg.2657 or Soil796|Soil796.peg.3507 or Soil796|Soil796.peg.3556 or Soil796|Soil796.peg.445 or Soil796|Soil796.peg.5131 or Soil796|Soil796.peg.7 or Soil796|Soil796.peg.968

49. MNXR99158_e
   CoA [cytosol] + ATP [cytosol] + H+ [extracellular space] + Hexadecenoate (n-C16:1) [extracellular space] -> H+ [cytosol] + Diphosphate [cytosol] + AMP [cytosol] + Hexadecenoyl-CoA (n-C16:1CoA) [cytosol]
   Genes: Soil796|Soil796.peg.2025 or Soil796|Soil796.peg.2555 or Soil796|Soil796.peg.2657 or Soil796|Soil796.peg.3507 or Soil796|Soil796.peg.3556 or Soil796|Soil796.peg.445 or Soil796|Soil796.peg.5131 or Soil796|Soil796.peg.7 or Soil796|Soil796.peg.968

50. MNXR99167_e
   CoA [cytosol] + ATP [cytosol] + H+ [extracellular space] + Octadecanoate (n-C18:0) [extracellular space] -> H+ [cytosol] + Diphosphate [cytosol] + AMP [cytosol] + Stearoyl-CoA (n-C18:0CoA) [cytosol]
   Genes: Soil796|Soil796.peg.2025 or Soil796|Soil796.peg.2555 or Soil796|Soil796.peg.2657 or Soil796|Soil796.peg.3507 or Soil796|Soil796.peg.3556 or Soil796|Soil796.peg.445 or Soil796|Soil796.peg.5131 or Soil796|Soil796.peg.7 or Soil796|Soil796.peg.968

51. MNXR99173_e
   CoA [cytosol] + ATP [cytosol] + H+ [extracellular space] + Octadecenoate (n-C18:1) [extracellular space] -> H+ [cytosol] + Diphosphate [cytosol] + AMP [cytosol] + Octadecenoyl-CoA (n-C18:1CoA) [cytosol]
   Genes: Soil796|Soil796.peg.2025 or Soil796|Soil796.peg.2555 or Soil796|Soil796.peg.2657 or Soil796|Soil796.peg.3507 or Soil796|Soil796.peg.3556 or Soil796|Soil796.peg.445 or Soil796|Soil796.peg.5131 or Soil796|Soil796.peg.7 or Soil796|Soil796.peg.968

52. MNXR99204_e
   CoA [cytosol] + ATP [cytosol] + H+ [extracellular space] + Hexanoate (n-C6:0) [extracellular space] -> H+ [cytosol] + Diphosphate [cytosol] + AMP [cytosol] + Hexanoyl-CoA (n-C6:0CoA) [cytosol]
   Genes: Soil796|Soil796.peg.1593 or Soil796|Soil796.peg.2025 or Soil796|Soil796.peg.2040 or Soil796|Soil796.peg.2555 or Soil796|Soil796.peg.2657 or Soil796|Soil796.peg.3507 or Soil796|Soil796.peg.3556 or Soil796|Soil796.peg.445 or Soil796|Soil796.peg.5131 or Soil796|Soil796.peg.7 or Soil796|Soil796.peg.968

53. MNXR99525_e
   H2O [cytosol] + ATP [cytosol] + Fe3+ [extracellular space] -> H+ [cytosol] + Fe3+ [cytosol] + ADP [cytosol] + Phosphate [cytosol]
   Genes: Soil796|Soil796.peg.177 or Soil796|Soil796.peg.3041

54. MNXR99513_e
   H2O [cytosol] + GTP [cytosol] + Fe3+ [extracellular space] -> H+ [cytosol] + Fe3+ [cytosol] + GDP [cytosol] + Phosphate [cytosol]
   Genes: Soil796|Soil796.peg.1491

55. MNXR99522_e
   Fe3+ [extracellular space] -> Fe3+ [cytosol]
   Genes: Soil796|Soil796.peg.1137 or (Soil796|Soil796.peg.736 and Soil796|Soil796.peg.737 and Soil796|Soil796.peg.738)

56. MNXR100236_e
   H2O [cytosol] + ATP [cytosol] + D-Glucose [extracellular space] -> H+ [cytosol] + D-Glucose [cytosol] + ADP [cytosol] + Phosphate [cytosol]
   Genes: Soil796|Soil796.peg.1548 and Soil796|Soil796.peg.1549 and Soil796|Soil796.peg.1550

57. MNXR100177_e
   Ubiquinone-8 [cytosol] + H2O [extracellular space] + D-Glucose [extracellular space] -> Ubiquinol-8 [cytosol] + H+ [extracellular space] + D-Gluconate [extracellular space]
   Genes: Soil796|Soil796.peg.535 or Soil796|Soil796.peg.713

58. MNXR99921_e
   FAD [cytosol] + D-Gluconate [extracellular space] <-> FADH2 [cytosol] + 2-Dehydro-D-gluconate [extracellular space]

59. MNXR94790_e
   H+ [extracellular space] + 2-Dehydro-D-gluconate [extracellular space] -> H+ [cytosol] + 2-Dehydro-D-gluconate [cytosol]

60. export_MNXM582
   2-Dehydro-D-gluconate [cytosol] -> 2-Dehydro-D-gluconate [extracellular space]

61. MNXR100209_e
   H+ [extracellular space] + D-Gluconate [extracellular space] <-> H+ [cytosol] + D-Gluconate [cytosol]
   Genes: Soil796|Soil796.peg.2945

62. export_MNXM341
   D-Gluconate [cytosol] -> D-Gluconate [extracellular space]

63. MNXR100238_e
   H+ [extracellular space] + D-Glucose [extracellular space] -> H+ [cytosol] + D-Glucose [cytosol]
   Genes: Soil796|Soil796.peg.2037

64. MNXR100299_e
   H2O [cytosol] + ATP [cytosol] + L-Glutamate [extracellular space] -> H+ [cytosol] + ADP [cytosol] + L-Glutamate [cytosol] + Phosphate [cytosol]
   Genes: Soil796|Soil796.peg.3066 or (Soil796|Soil796.peg.4525 and Soil796|Soil796.peg.4526)

65. MNXR100300_e
   H+ [extracellular space] + L-Glutamate [extracellular space] <-> H+ [cytosol] + L-Glutamate [cytosol]
   Genes: Soil796|Soil796.peg.500

66. MNXR100285_e
   Sodium [extracellular space] + L-Glutamate [extracellular space] -> Sodium [cytosol] + L-Glutamate [cytosol]
   Genes: Soil796|Soil796.peg.500

67. MNXR100343_e
   Glycerol [cytosol] <-> Glycerol [extracellular space]
   Genes: none (spontaneous)

68. MNXR98641_e
   H2O [extracellular space] <-> H2O [cytosol]
   Genes: Soil796|Soil796.peg.2758 (can also be spontaneous)

69. MNXR100583_e
   H+ [extracellular space] + Hexadecanoate (n-C16:0) [extracellular space] -> H+ [cytosol] + Hexadecanoate (n-C16:0) [cytosol]
   Genes: Soil796|Soil796.peg.3578

70. MNXR100622_e
   H+ [extracellular space] + Hexanoate (n-C6:0) [extracellular space] <-> H+ [cytosol] + Hexanoate (n-C6:0) [cytosol]
   Genes: Soil796|Soil796.peg.1013

71. MNXR100644_e
   H2O [cytosol] + ATP [cytosol] + L-Histidine [extracellular space] -> H+ [cytosol] + L-Histidine [cytosol] + ADP [cytosol] + Phosphate [cytosol]
   Genes: Soil796|Soil796.peg.3066 or Soil796|Soil796.peg.3715 or (Soil796|Soil796.peg.1797 and Soil796|Soil796.peg.4524) or (Soil796|Soil796.peg.1093 and Soil796|Soil796.peg.1094 and Soil796|Soil796.peg.1095 and Soil796|Soil796.peg.1097)

72. MNXR100645_e
   H+ [extracellular space] + L-Histidine [extracellular space] <-> H+ [cytosol] + L-Histidine [cytosol]
   Genes: Soil796|Soil796.peg.4171

73. MNXR100821_e
   H2O [cytosol] + ATP [cytosol] + L-Isoleucine [extracellular space] -> H+ [cytosol] + L-Isoleucine [cytosol] + ADP [cytosol] + Phosphate [cytosol]
   Genes: (Soil796|Soil796.peg.5096 and Soil796|Soil796.peg.5097 and Soil796|Soil796.peg.5098) or (Soil796|Soil796.peg.2124 and Soil796|Soil796.peg.4712 and Soil796|Soil796.peg.4715 and Soil796|Soil796.peg.5098)

74. MNXR100822_e
   H+ [extracellular space] + L-Isoleucine [extracellular space] <-> H+ [cytosol] + L-Isoleucine [cytosol]
   Genes: Soil796|Soil796.peg.2603

75. MNXR101054_e
   H2O [cytosol] + ATP [cytosol] + L-Leucine [extracellular space] -> H+ [cytosol] + L-Leucine [cytosol] + ADP [cytosol] + Phosphate [cytosol]
   Genes: (Soil796|Soil796.peg.2124 and Soil796|Soil796.peg.4715 and Soil796|Soil796.peg.5098) or (Soil796|Soil796.peg.5096 and Soil796|Soil796.peg.5097 and Soil796|Soil796.peg.5098) or (Soil796|Soil796.peg.2124 and Soil796|Soil796.peg.4712 and Soil796|Soil796.peg.4715 and Soil796|Soil796.peg.5098)

76. MNXR101055_e
   H+ [extracellular space] + L-Leucine [extracellular space] <-> H+ [cytosol] + L-Leucine [cytosol]
   Genes: Soil796|Soil796.peg.2603

77. MNXR101731_e
   2 Undecaprenyl-diphospho-N-acetylmuramoyl-(N-acetylglucosamine)-L-ala-D-glu-meso-2,6-diaminopimeloyl-D-ala-D-ala [cytosol] -> 2 H+ [cytosol] + 2 Undecaprenyl diphosphate [cytosol] + Two linked disacharide pentapeptide murein units (uncrosslinked, middle of chain) [extracellular space]
   Genes: Soil796|Soil796.peg.4403 or Soil796|Soil796.peg.4445 or Soil796|Soil796.peg.4457

78. MNXR101732_e
   Two linked disacharide pentapeptide murein units (uncrosslinked, middle of chain) [extracellular space] + Undecaprenyl-diphospho-N-acetylmuramoyl-(N-acetylglucosamine)-L-ala-D-glu-meso-2,6-diaminopimeloyl-D-ala-D-ala [cytosol] -> H+ [cytosol] + Undecaprenyl diphosphate [cytosol] + Three linked disacharide pentapeptide murein units (uncrosslinked, middle of chain) [extracellular space]
   Genes: Soil796|Soil796.peg.4445

79. MNXR101802_e
   H2O [cytosol] + Sodium [cytosol] + ATP [cytosol] -> H+ [cytosol] + ADP [cytosol] + Phosphate [cytosol] + Sodium [extracellular space]
   Genes: Soil796|Soil796.peg.186

80. MNXR101877_e
   3 H+ [cytosol] + NADH [cytosol] + Ubiquinone [cytosol] -> Ubiquinol [cytosol] + NAD+ [cytosol] + 2 H+ [extracellular space]
   Genes: Soil796|Soil796.peg.1553

81. MNXR101803_e
   Sodium [cytosol] + H+ [extracellular space] -> H+ [cytosol] + Sodium [extracellular space]
   Genes: Soil796|Soil796.peg.2269 or Soil796|Soil796.peg.3537 or Soil796|Soil796.peg.3538 or Soil796|Soil796.peg.3539 or Soil796|Soil796.peg.3540 or Soil796|Soil796.peg.3541 or Soil796|Soil796.peg.3542 or Soil796|Soil796.peg.4868

82. MNXR101950_e
   Ammonium [extracellular space] <-> Ammonium [cytosol]
   Genes: Soil796|Soil796.peg.836 (can also be spontaneous)

83. MNXR101991_e
   H2O [cytosol] + ATP [cytosol] + Nitrate [extracellular space] -> H+ [cytosol] + Nitrate [cytosol] + ADP [cytosol] + Phosphate [cytosol]
   Genes: Soil796|Soil796.peg.2077

84. MNXR101986_e
   2 H+ [cytosol] + Ubiquinol-8 [cytosol] + Nitrate [cytosol] -> Nitrite [cytosol] + H2O [cytosol] + Ubiquinone-8 [cytosol] + 2 H+ [extracellular space]
   Genes: Soil796|Soil796.peg.263 and Soil796|Soil796.peg.264 and Soil796|Soil796.peg.265 and Soil796|Soil796.peg.266

85. MNXR101912_e
   Nitrite [cytosol] -> Nitrite [extracellular space]
   Genes: Soil796|Soil796.peg.1949 or Soil796|Soil796.peg.262

86. MNXR101984_c
   H+ [extracellular space] + Nitrite [extracellular space] <-> H+ [cytosol] + Nitrite [cytosol]
   Genes: Soil796|Soil796.peg.442 or Soil796|Soil796.peg.1949

87. MNXR101995_e
   Nitrite [cytosol] + Nitrate [extracellular space] -> Nitrate [cytosol] + Nitrite [extracellular space]
   Genes: Soil796|Soil796.peg.262

88. MNXR101988_e
   2 H+ [cytosol] + Nitrate [cytosol] + Menaquinol 8 [cytosol] -> Nitrite [cytosol] + H2O [cytosol] + Menaquinone 8 [cytosol] + 2 H+ [extracellular space]
   Genes: Soil796|Soil796.peg.263 and Soil796|Soil796.peg.264 and Soil796|Soil796.peg.265 and Soil796|Soil796.peg.266

89. MNXR99638_e
   Succinate [cytosol] + Menaquinone 8 [cytosol] + 2 H+ [extracellular space] -> 2 H+ [cytosol] + Menaquinol 8 [cytosol] + Fumarate [cytosol]
   Genes: Soil796|Soil796.peg.2747 and Soil796|Soil796.peg.2748 and Soil796|Soil796.peg.2749

90. MNXR97032_e
   2 H+ [cytosol] + Menaquinol 8 [cytosol] + 0.5 O2 [cytosol] -> H2O [cytosol] + Menaquinone 8 [cytosol] + 2 H+ [extracellular space]
   Genes: Soil796|Soil796.peg.14 and Soil796|Soil796.peg.15 and Soil796|Soil796.peg.16

91. MNXR138201_e
   H+ [cytosol] + Menaquinol 8 [cytosol] + 2 Ferricytochrome c C42H52FeN8O6S2 [cytosol] -> Menaquinone 8 [cytosol] + 3 H+ [extracellular space] + 2 Ferrocytochrome C [cytosol]
   Genes: Soil796|Soil796.peg.123

92. MNXR138189_e
   4 H+ [cytosol] + 0.5 O2 [cytosol] + 2 Ferrocytochrome C [cytosol] -> H2O [cytosol] + 2 H+ [extracellular space] + 2 Ferricytochrome c C42H52FeN8O6S2 [cytosol]

93. MNXR96965_e
   2 H+ [cytosol] + Ubiquinol [cytosol] + 2 Ferricytochrome c C42H52FeN8O6S2 [cytosol] -> Ubiquinone [cytosol] + 2 H+ [extracellular space] + 2 Ferrocytochrome c C42H53FeN8O6S2 [cytosol]
   Genes: Soil796|Soil796.peg.951 and Soil796|Soil796.peg.952 and Soil796|Soil796.peg.953

94. export_MNXM93
   Fumarate [cytosol] -> Fumarate [extracellular space]

95. MNXR99711_e
   2 H+ [extracellular space] + Fumarate [extracellular space] -> 2 H+ [cytosol] + Fumarate [cytosol]
   Genes: Soil796|Soil796.peg.580

96. MNXR102059_e
   2 H+ [cytosol] + Menaquinol 7 C46H66O2 [cytosol] + Nitrate [cytosol] -> Nitrite [cytosol] + Menaquinone 7 C46H64O2 [cytosol] + H2O [cytosol] + 2 H+ [extracellular space]
   Genes: Soil796|Soil796.peg.1948

97. MNXR101993_c
   H+ [extracellular space] + Nitrate [extracellular space] <-> H+ [cytosol] + Nitrate [cytosol]
   Genes: Soil796|Soil796.peg.442 or Soil796|Soil796.peg.1949

98. MNXR102090_e
   O2 [extracellular space] <-> O2 [cytosol]
   Genes: none (spontaneous)

99. MNXR102304_e
   H2O [cytosol] + ATP [cytosol] + 1,2-didodecanoyl-sn-glycerol 3-phosphate [cytosol] -> H+ [cytosol] + ADP [cytosol] + Phosphate [cytosol] + 1,2-didodecanoyl-sn-glycerol 3-phosphate [extracellular space]
   Genes: Soil796|Soil796.peg.159 or Soil796|Soil796.peg.3140

100. MNXR102305_e
   H2O [cytosol] + ATP [cytosol] + 1,2-ditetradecanoyl-sn-glycerol 3-phosphate [cytosol] -> H+ [cytosol] + ADP [cytosol] + Phosphate [cytosol] + 1,2-ditetradecanoyl-sn-glycerol 3-phosphate [extracellular space]
   Genes: Soil796|Soil796.peg.159 or Soil796|Soil796.peg.3140

101. MNXR102306_e
   H2O [cytosol] + ATP [cytosol] + 1,2-ditetradec-7-enoyl-sn-glycerol 3-phosphate [cytosol] -> H+ [cytosol] + ADP [cytosol] + Phosphate [cytosol] + 1,2-ditetradec-7-enoyl-sn-glycerol 3-phosphate [extracellular space]
   Genes: Soil796|Soil796.peg.159 or Soil796|Soil796.peg.3140

102. MNXR102307_e
   1,2-dihexadecanoyl-sn-glycerol 3-phosphate [cytosol] + H2O [cytosol] + ATP [cytosol] -> H+ [cytosol] + ADP [cytosol] + Phosphate [cytosol] + 1,2-dihexadecanoyl-sn-glycerol 3-phosphate [extracellular space]
   Genes: Soil796|Soil796.peg.159 or Soil796|Soil796.peg.3140

103. MNXR102308_e
   H2O [cytosol] + ATP [cytosol] + 1,2-dihexadec-9-enoyl-sn-glycerol 3-phosphate [cytosol] -> H+ [cytosol] + ADP [cytosol] + Phosphate [cytosol] + 1,2-dihexadec-9-enoyl-sn-glycerol 3-phosphate [extracellular space]
   Genes: Soil796|Soil796.peg.159 or Soil796|Soil796.peg.3140

104. MNXR102309_e
   H2O [cytosol] + ATP [cytosol] + 1,2-dioctadecanoyl-sn-glycerol 3-phosphate [cytosol] -> H+ [cytosol] + ADP [cytosol] + Phosphate [cytosol] + 1,2-dioctadecanoyl-sn-glycerol 3-phosphate [extracellular space]
   Genes: Soil796|Soil796.peg.159 or Soil796|Soil796.peg.3140

105. MNXR102310_e
   H2O [cytosol] + ATP [cytosol] + 1,2-dioctadec-11-enoyl-sn-glycerol 3-phosphate [cytosol] -> H+ [cytosol] + ADP [cytosol] + Phosphate [cytosol] + 1,2-dioctadec-11-enoyl-sn-glycerol 3-phosphate [extracellular space]
   Genes: Soil796|Soil796.peg.159 or Soil796|Soil796.peg.3140

106. MNXR102441_e
   H2O [cytosol] + Phosphatidylethanolamine (didodecanoyl, n-C12:0) [cytosol] + ATP [cytosol] -> H+ [cytosol] + ADP [cytosol] + Phosphate [cytosol] + Phosphatidylethanolamine (didodecanoyl, n-C12:0) [extracellular space]
   Genes: Soil796|Soil796.peg.1076 or Soil796|Soil796.peg.159 or Soil796|Soil796.peg.3140

107. MNXR102442_e
   H2O [cytosol] + Phosphatidylethanolamine (ditetradecanoyl, n-C14:0) [cytosol] + ATP [cytosol] -> H+ [cytosol] + ADP [cytosol] + Phosphate [cytosol] + Phosphatidylethanolamine (ditetradecanoyl, n-C14:0) [extracellular space]
   Genes: Soil796|Soil796.peg.159 or Soil796|Soil796.peg.3140

108. MNXR102443_e
   H2O [cytosol] + ATP [cytosol] + Phosphatidylethanolamine (ditetradec-7-enoyl, n-C14:1) [cytosol] -> H+ [cytosol] + ADP [cytosol] + Phosphate [cytosol] + Phosphatidylethanolamine (ditetradec-7-enoyl, n-C14:1) [extracellular space]
   Genes: Soil796|Soil796.peg.159 or Soil796|Soil796.peg.3140

109. MNXR102444_e
   H2O [cytosol] + ATP [cytosol] + Phosphatidylethanolamine (dihexadecanoyl, n-C16:0) [cytosol] -> H+ [cytosol] + ADP [cytosol] + Phosphate [cytosol] + Phosphatidylethanolamine (dihexadecanoyl, n-C16:0) [extracellular space]
   Genes: Soil796|Soil796.peg.1076 or Soil796|Soil796.peg.159 or Soil796|Soil796.peg.3140

110. MNXR102445_e
   H2O [cytosol] + ATP [cytosol] + Phosphatidylethanolamine (dihexadec-9enoyl, n-C16:1) [cytosol] -> H+ [cytosol] + ADP [cytosol] + Phosphate [cytosol] + Phosphatidylethanolamine (dihexadec-9enoyl, n-C16:1) [extracellular space]
   Genes: Soil796|Soil796.peg.1076 or Soil796|Soil796.peg.159 or Soil796|Soil796.peg.3140

111. MNXR102450_e
   H2O [cytosol] + ATP [cytosol] + Phosphatidylethanolamine (dioctadecanoyl, n-C18:0) [cytosol] -> H+ [cytosol] + ADP [cytosol] + Phosphate [cytosol] + Phosphatidylethanolamine (dioctadecanoyl, n-C18:0) [extracellular space]
   Genes: Soil796|Soil796.peg.1076 or Soil796|Soil796.peg.159 or Soil796|Soil796.peg.3140

112. MNXR102459_e
   H2O [cytosol] + Phosphatidylethanolamine (dioctadec-11-enoyl, n-C18:1) [cytosol] + ATP [cytosol] -> H+ [cytosol] + ADP [cytosol] + Phosphate [cytosol] + Phosphatidylethanolamine (dioctadec-11-enoyl, n-C18:1) [extracellular space]
   Genes: Soil796|Soil796.peg.1076 or Soil796|Soil796.peg.159 or Soil796|Soil796.peg.3140

113. MNXR102516_e
   Phosphatidylglycerol (didodecanoyl, n-C12:0) [cytosol] + H2O [cytosol] + ATP [cytosol] -> H+ [cytosol] + ADP [cytosol] + Phosphate [cytosol] + Phosphatidylglycerol (didodecanoyl, n-C12:0) [extracellular space]
   Genes: Soil796|Soil796.peg.159 or Soil796|Soil796.peg.3140

114. MNXR102517_e
   H2O [cytosol] + ATP [cytosol] + Phosphatidylglycerol (ditetradecanoyl, n-C14:0) [cytosol] -> H+ [cytosol] + ADP [cytosol] + Phosphate [cytosol] + Phosphatidylglycerol (ditetradecanoyl, n-C14:0) [extracellular space]
   Genes: Soil796|Soil796.peg.159 or Soil796|Soil796.peg.3140

115. MNXR102518_e
   H2O [cytosol] + Phosphatidylglycerol (ditetradec-7-enoyl, n-C14:1) [cytosol] + ATP [cytosol] -> H+ [cytosol] + ADP [cytosol] + Phosphate [cytosol] + Phosphatidylglycerol (ditetradec-7-enoyl, n-C14:1) [extracellular space]
   Genes: Soil796|Soil796.peg.159 or Soil796|Soil796.peg.3140

116. MNXR102519_e
   H2O [cytosol] + ATP [cytosol] + Phosphatidylglycerol (dihexadecanoyl, n-C16:0) [cytosol] -> H+ [cytosol] + ADP [cytosol] + Phosphate [cytosol] + Phosphatidylglycerol (dihexadecanoyl, n-C16:0) [extracellular space]
   Genes: Soil796|Soil796.peg.159 or Soil796|Soil796.peg.3140

117. MNXR102520_e
   H2O [cytosol] + ATP [cytosol] + Phosphatidylglycerol (dihexadec-9-enoyl, n-C16:1) [cytosol] -> H+ [cytosol] + ADP [cytosol] + Phosphate [cytosol] + Phosphatidylglycerol (dihexadec-9-enoyl, n-C16:1) [extracellular space]
   Genes: Soil796|Soil796.peg.159 or Soil796|Soil796.peg.3140

118. MNXR102521_e
   H2O [cytosol] + ATP [cytosol] + Phosphatidylglycerol (dioctadecanoyl, n-C18:0) [cytosol] -> H+ [cytosol] + ADP [cytosol] + Phosphate [cytosol] + Phosphatidylglycerol (dioctadecanoyl, n-C18:0) [extracellular space]
   Genes: Soil796|Soil796.peg.159 or Soil796|Soil796.peg.3140

119. MNXR102524_e
   Phosphatidylglycerol (dioctadec-11-enoyl, n-C18:1) [cytosol] + H2O [cytosol] + ATP [cytosol] -> H+ [cytosol] + ADP [cytosol] + Phosphate [cytosol] + Phosphatidylglycerol (dioctadec-11-enoyl, n-C18:1) [extracellular space]
   Genes: Soil796|Soil796.peg.159 or Soil796|Soil796.peg.3140

120. MNXR102550_e
   H2O [cytosol] + ATP [cytosol] + Phosphatidylglycerophosphate (didodecanoyl, n-C12:0) [cytosol] -> H+ [cytosol] + ADP [cytosol] + Phosphate [cytosol] + Phosphatidylglycerophosphate (didodecanoyl, n-C12:0) [extracellular space]
   Genes: Soil796|Soil796.peg.1076 or Soil796|Soil796.peg.159 or Soil796|Soil796.peg.3140

Subsystem: Transport